beta-1,4-D-mannosyl-N-acetyl-D-glucosamine degradation in an organism or community that the file does not name
Subsystem of GCA_003697165.2 (dienerlab/2026_strain_course), a genome-scale metabolic model of an organism or community that the file does not name. It holds 3 reactions and 3 genes.

- D-mannose-6-phosphate ⇌ D-fructose-6-phosphate in the cytosol. D-mannose-6-phosphate aldose-ketose-isomerase (EC 5.3.1.8), encoded by CP033092_2_1833 or CP033092_2_2271.
- D-mannose-6-phosphate ⇌ D-Mannose1-phosphate in the cytosol. D-Mannose 6-phosphate 1,6-phosphomutase (EC 5.4.2.8), encoded by CP033092_2_1834.
- D-mannose-6-phosphate ⇌ 6-O-phosphonato-beta-D-fructofuranose in the cytosol. D-mannose-6-phosphate aldose-ketose-isomerase (EC 5.3.1.8), encoded by CP033092_2_1833 or CP033092_2_2271.